One subsystem of agita_genomic (mishakula-group/Dechloromonas_agitata_GSM), a genome-scale metabolic model of an organism or community that the file does not name: 6 reactions and 6 genes.

1. Ferrocytochrome-c:oxygen oxidoreductase, EC 1.9.3.1
   4 H+-c0 + O2-c0 + 4 Cytochrome c2+-c0 => 2 H2O-c0 + 4 Cytochrome c3+-c0  (cytosol)
   Genes: NZ_KI912532_1_220454_219897 and NZ_KI912532_1_221964_220603

2. fumarate reductase, EC 1.3.5.1
   Fumarate-c0 + Menaquinol 8-c0 => Succinate-c0 + Menaquinone 8-c0  (cytosol)
   Genes: NZ_KI912532_1_2236645_2238426 or NZ_KI912532_1_2238457_2239143 or NZ_KI912532_1_3283462_3284115 or NZ_KI912532_1_3284198_3286096

3. fumarate reductase complex (i.e. FRD, involved in anaerobic respiration, repressed in aerobic respiration), EC 1.3.5.1
   Succinate-c0 + Ubiquinone-8-c0 => Fumarate-c0 + Ubiquinol-8-c0  (cytosol)
   Genes: NZ_KI912532_1_2236645_2238426 or NZ_KI912532_1_2238457_2239143 or NZ_KI912532_1_3283462_3284115 or NZ_KI912532_1_3284198_3286096

4. fumarate reductase, EC 1.3.5.1
   Fumarate-c0 + 2-Demethylmenaquinol 8-c0 => Succinate-c0 + 2-Demethylmenaquinone 8-c0  (cytosol)
   Genes: NZ_KI912532_1_2236645_2238426 or NZ_KI912532_1_2238457_2239143 or NZ_KI912532_1_3283462_3284115 or NZ_KI912532_1_3284198_3286096

5. succinate dehydrogenase (menaquinol 7:0 proton), EC 1.3.5.1
   Fumarate-c0 [cytosol] + mql7 [extracellular] <=> Succinate-c0 [cytosol] + Menaquinone 7-e0 [extracellular]
   Genes: NZ_KI912532_1_2236645_2238426 or NZ_KI912532_1_2238457_2239143 or NZ_KI912532_1_3283462_3284115 or NZ_KI912532_1_3284198_3286096

6. succinate dehydrogenase (methylmenaquinol 7: 0proton), EC 1.3.5.1
   Fumarate-c0 [cytosol] + methymenaquinol 7 [extracellular] => Succinate-c0 [cytosol] + methylmenaquinone 7 [extracellular]
   Genes: NZ_KI912532_1_2236645_2238426 or NZ_KI912532_1_2238457_2239143 or NZ_KI912532_1_3283462_3284115 or NZ_KI912532_1_3284198_3286096

Genes: NZ_KI912532_1_220454_219897, NZ_KI912532_1_221964_220603, NZ_KI912532_1_2236645_2238426, NZ_KI912532_1_2238457_2239143, NZ_KI912532_1_3283462_3284115, NZ_KI912532_1_3284198_3286096

Subsystem: succinate to cytochrome c oxidase via plastocyanin